Path2Models BMID000000140465: Benzoate degradation
Organism: Aggregatibacter aphrophilus (strain NJ8700)
1 reaction and 2 genes.
The model assigns no subsystems; reactions are grouped by the KEGG pathway of their KEGG reaction, so a group may be only a fragment of its pathway. Arrows are two-way because the pipeline did not curate directions.

- H(+) + NADH(2-) + acetyl-CoA(4-) <=> CoA + acetaldehyde + NAD(+) in the intracellular. acetaldehyde:NAD+ oxidoreductase (CoA-acetylating) (EC 1.2.1.10), encoded by NT05HA_1312 or MetaCyc_GHVL_1277_MONOMER.